A KEGG organism pathway
Organism: Denitrificimonas caeni (Prokaryotes > Bacteria > other Gammaproteobacteria > Denitrificimonas) (part 1 of 2)
The steps and any description are KEGG's general ones. This genome's genes are matched to them by orthology.

## Reaction sequence 1
Step 1: Pyruvate <=> (S)-2-Acetolactate. (S)-2-Acetolactate + CO2 <=> 2 Pyruvate (R00226, EC 2.2.1.6). Catalysed by acetolactate synthase I/II/III large subunit: O6P33_03975, O6P33_10115; acetolactate synthase I/III small subunit: ilvN (O6P33_03980).
Step 2: (S)-2-Acetolactate <=> 3-Hydroxy-3-methyl-2-oxobutanoic acid (R05071, EC 1.1.1.86). Catalysed by ketol-acid reductoisomerase: ilvC (O6P33_03985).
Step 3: 3-Hydroxy-3-methyl-2-oxobutanoic acid <=> (R)-2,3-Dihydroxy-3-methylbutanoate. (R)-2,3-Dihydroxy-3-methylbutanoate + NADP+ <=> 3-Hydroxy-3-methyl-2-oxobutanoic acid + NADPH + H+ (R04440, EC 1.1.1.86). Catalysed by ketol-acid reductoisomerase: ilvC.
- Alternative to steps 2-3: (S)-2-Acetolactate => (R)-2,3-Dihydroxy-3-methylbutanoate. (R)-2,3-Dihydroxy-3-methylbutanoate + NADP+ <=> (S)-2-Acetolactate + NADPH + H+ (R04439, EC 1.1.1.86). Catalysed by ketol-acid reductoisomerase: ilvC.
Step 4: (R)-2,3-Dihydroxy-3-methylbutanoate <=> 3-Methyl-2-oxobutanoic acid. (R)-2,3-Dihydroxy-3-methylbutanoate <=> 3-Methyl-2-oxobutanoic acid + H2O (R04441, EC 4.2.1.9). Catalysed by dihydroxy-acid dehydratase: ilvD (O6P33_03065).
Step 5: 3-Methyl-2-oxobutanoic acid <=> L-Valine. L-Valine + 2-Oxoglutarate <=> 3-Methyl-2-oxobutanoic acid + L-Glutamate (R01214, EC 2.6.1.42). Catalysed by branched-chain amino acid aminotransferase: O6P33_03895.
Step 6: New starting compound: 2-Oxobutanoate <=> (S)-2-Aceto-2-hydroxybutanoate. Pyruvate + 2-Oxobutanoate <=> (S)-2-Aceto-2-hydroxybutanoate + CO2 (R08648, EC 2.2.1.6). Catalysed by acetolactate synthase I/II/III large subunit: O6P33_03975, O6P33_10115; acetolactate synthase I/III small subunit: ilvN.
Step 7: (S)-2-Aceto-2-hydroxybutanoate <=> (R)-3-Hydroxy-3-methyl-2-oxopentanoate (R05069, EC 1.1.1.86). Catalysed by ketol-acid reductoisomerase: ilvC.
Step 8: (R)-3-Hydroxy-3-methyl-2-oxopentanoate <=> (R)-2,3-Dihydroxy-3-methylpentanoate. (R)-2,3-Dihydroxy-3-methylpentanoate + NADP+ <=> (R)-3-Hydroxy-3-methyl-2-oxopentanoate + NADPH + H+ (R05068, EC 1.1.1.86). Catalysed by ketol-acid reductoisomerase: ilvC.
Step 9: (R)-2,3-Dihydroxy-3-methylpentanoate <=> (S)-3-Methyl-2-oxopentanoic acid. (R)-2,3-Dihydroxy-3-methylpentanoate <=> (S)-3-Methyl-2-oxopentanoic acid + H2O (R05070, EC 4.2.1.9). Catalysed by dihydroxy-acid dehydratase: ilvD.
Step 10: (S)-3-Methyl-2-oxopentanoic acid <=> L-Isoleucine. L-Isoleucine + 2-Oxoglutarate <=> (S)-3-Methyl-2-oxopentanoic acid + L-Glutamate (R02199, EC 2.6.1.42). Catalysed by branched-chain amino acid aminotransferase: O6P33_03895.

## Reaction sequence 2
Step 1: L-Glutamate <=> L-Glutamyl-tRNA(Glu). tRNA(Glu) + L-Glutamate + ATP <=> L-Glutamyl-tRNA(Glu) + Diphosphate + AMP (R05578, EC 6.1.1.17). Catalysed by glutamyl-tRNA synthetase: gltX (O6P33_08750).
Step 2: L-Glutamyl-tRNA(Glu) <=> (S)-4-Amino-5-oxopentanoate. L-Glutamyl-tRNA(Glu) + NADPH + H+ <=> (S)-4-Amino-5-oxopentanoate + tRNA(Glu) + NADP+ (R04109, EC 1.2.1.70). Catalysed by glutamyl-tRNA reductase: hemA (O6P33_05385).
Step 3: (S)-4-Amino-5-oxopentanoate <=> 5-Aminolevulinate. 5-Aminolevulinate <=> (S)-4-Amino-5-oxopentanoate (R02272, EC 5.4.3.8). Catalysed by glutamate-1-semialdehyde 2,1-aminomutase: hemL (O6P33_00105).
Step 4: 5-Aminolevulinate <=> Porphobilinogen. 2 5-Aminolevulinate <=> Porphobilinogen + 2 H2O (R00036, EC 4.2.1.24). Catalysed by porphobilinogen synthase: hemB (O6P33_03330).
Step 5: Porphobilinogen <=> Hydroxymethylbilane. 4 Porphobilinogen + H2O <=> Hydroxymethylbilane + 4 Ammonia (R00084, EC 2.5.1.61). Catalysed by hydroxymethylbilane synthase: hemC (O6P33_00190).
Step 6: Hydroxymethylbilane <=> Uroporphyrinogen III. Hydroxymethylbilane <=> Uroporphyrinogen III + H2O (R03165, EC 4.2.1.75). Catalysed by uroporphyrinogen-III synthase: O6P33_00195.
Step 7: Uroporphyrinogen III <=> Coproporphyrinogen III. Uroporphyrinogen III <=> Coproporphyrinogen III + 4 CO2 (R03197, EC 4.1.1.37). Catalysed by uroporphyrinogen decarboxylase: hemE (O6P33_01970).
Step 8: Coproporphyrinogen III <=> Protoporphyrinogen IX. Coproporphyrinogen III + Oxygen <=> Protoporphyrinogen IX + 2 CO2 + 2 H2O (R03220, EC 1.3.3.3). Catalysed by coproporphyrinogen III oxidase: hemF (O6P33_03050). Alternatively: Coproporphyrinogen III + 2 S-Adenosyl-L-methionine <=> Protoporphyrinogen IX + 2 CO2 + 2 L-Methionine + 2 5'-Deoxyadenosine (R06895, EC 1.3.98.3). Catalysed by oxygen-independent coproporphyrinogen III oxidase: hemN (O6P33_06605), hemN (O6P33_08195).
Step 9: Protoporphyrinogen IX => Protoporphyrin. Protoporphyrinogen IX + 3 Acceptor <=> Protoporphyrin + 3 Reduced acceptor (R12605, EC 1.3.99.-). Catalysed by protoporphyrinogen IX oxidase: hemJ (O6P33_00940).
Step 10: Protoporphyrin <=> Heme. Protoporphyrin + Fe2+ <=> Heme + 2 H+ (R00310, EC 4.98.1.1). Catalysed by protoporphyrin/coproporphyrin ferrochelatase: hemH (O6P33_04055).

## Reaction sequence 3
Step 1: GTP <=> 2,5-Diamino-6-(5-phospho-D-ribosylamino)pyrimidin-4(3H)-one. GTP + 4 H2O <=> Formate + 2,5-Diamino-6-(5-phospho-D-ribosylamino)pyrimidin-4(3H)-one + 2 Orthophosphate (R00425, EC 3.5.4.25). Catalysed by GTP cyclohydrolase II: ribA (O6P33_12295); 3,4-dihydroxy 2-butanone 4-phosphate synthase / GTP cyclohydrolase II: ribBA (O6P33_05540).
Step 2: 2,5-Diamino-6-(5-phospho-D-ribosylamino)pyrimidin-4(3H)-one <=> 5-Amino-6-(5'-phosphoribosylamino)uracil. 2,5-Diamino-6-(5-phospho-D-ribosylamino)pyrimidin-4(3H)-one + H2O <=> 5-Amino-6-(5'-phosphoribosylamino)uracil + Ammonia (R03459, EC 3.5.4.26). Catalysed by diaminohydroxyphosphoribosylaminopyrimidine deaminase / 5-amino-6-(5-phosphoribosylamino)uracil reductase: ribD (O6P33_05575).
Step 3: 5-Amino-6-(5'-phosphoribosylamino)uracil <=> 5-Amino-6-(5'-phospho-D-ribitylamino)uracil. 5-Amino-6-(5'-phospho-D-ribitylamino)uracil + NADP+ <=> 5-Amino-6-(5'-phosphoribosylamino)uracil + NADPH + H+ (R03458, EC 1.1.1.193). Catalysed by diaminohydroxyphosphoribosylaminopyrimidine deaminase / 5-amino-6-(5-phosphoribosylamino)uracil reductase: ribD.
Step 4: 5-Amino-6-(5'-phospho-D-ribitylamino)uracil <=> 5-Amino-6-(1-D-ribitylamino)uracil. 5-Amino-6-(5'-phospho-D-ribitylamino)uracil + H2O <=> 5-Amino-6-(1-D-ribitylamino)uracil + Orthophosphate (R07280, EC 3.1.3.104). Catalysed by FMN hydrolase / 5-amino-6-(5-phospho-D-ribitylamino)uracil phosphatase: O6P33_00110.
Step 5: New starting compound: D-Ribulose 5-phosphate <=> L-3,4-Dihydroxybutan-2-one 4-phosphate. D-Ribulose 5-phosphate <=> L-3,4-Dihydroxybutan-2-one 4-phosphate + Formate (R07281, EC 4.1.99.12). Catalysed by 3,4-dihydroxy 2-butanone 4-phosphate synthase / GTP cyclohydrolase II: ribBA.
Step 6: 5-Amino-6-(1-D-ribitylamino)uracil + L-3,4-Dihydroxybutan-2-one 4-phosphate <=> 6,7-Dimethyl-8-(D-ribityl)lumazine. 5-Amino-6-(1-D-ribitylamino)uracil + L-3,4-Dihydroxybutan-2-one 4-phosphate <=> 6,7-Dimethyl-8-(D-ribityl)lumazine + 2 H2O + Orthophosphate (R04457, EC 2.5.1.78). Catalysed by 6,7-dimethyl-8-ribityllumazine synthase: ribE (O6P33_05545).
Step 7: 6,7-Dimethyl-8-(D-ribityl)lumazine <=> Riboflavin. 2 6,7-Dimethyl-8-(D-ribityl)lumazine <=> Riboflavin + 5-Amino-6-(1-D-ribitylamino)uracil (R00066, EC 2.5.1.9). Catalysed by riboflavin synthase: O6P33_05535.
Step 8: Riboflavin <=> FMN. ATP + Riboflavin <=> ADP + FMN (R00549, EC 2.7.1.26). Catalysed by riboflavin kinase / FMN adenylyltransferase: ribF (O6P33_04700).
Step 9: FMN <=> FAD. ATP + FMN <=> Diphosphate + FAD (R00161, EC 2.7.7.2). Catalysed by riboflavin kinase / FMN adenylyltransferase: ribF.

## Reaction sequence 4 (genes listed for only part of it)
Step 1: 5-Phospho-alpha-D-ribose 1-diphosphate <=> 1-(5-Phospho-D-ribosyl)-ATP. 1-(5-Phospho-D-ribosyl)-ATP + Diphosphate <=> ATP + 5-Phospho-alpha-D-ribose 1-diphosphate (R01071, EC 2.4.2.17). Catalysed by ATP phosphoribosyltransferase: hisG (O6P33_04290); ATP phosphoribosyltransferase regulatory subunit: O6P33_12790.
Step 2: 1-(5-Phospho-D-ribosyl)-ATP <=> Phosphoribosyl-AMP. 1-(5-Phospho-D-ribosyl)-ATP + H2O <=> Phosphoribosyl-AMP + Diphosphate (R04035, EC 3.6.1.31). Catalysed by phosphoribosyl-ATP pyrophosphohydrolase: O6P33_00565.
Step 3: Phosphoribosyl-AMP <=> 5-(5-Phospho-D-ribosylaminoformimino)-1-(5-phosphoribosyl)-imidazole-4-carboxamide. Phosphoribosyl-AMP + H2O <=> 5-(5-Phospho-D-ribosylaminoformimino)-1-(5-phosphoribosyl)-imidazole-4-carboxamide (R04037, EC 3.5.4.19). Catalysed by phosphoribosyl-AMP cyclohydrolase: hisI (O6P33_00560).
Step 4: 5-(5-Phospho-D-ribosylaminoformimino)-1-(5-phosphoribosyl)-imidazole-4-carboxamide <=> N-(5'-Phospho-D-1'-ribulosylformimino)-5-amino-1-(5''-phospho-D-ribosyl)-4-imidazolecarboxamide (R04640, EC 5.3.1.16). Catalysed by phosphoribosylformimino-5-aminoimidazole carboxamide ribotide isomerase: hisA (O6P33_01630).
Step 5: N-(5'-Phospho-D-1'-ribulosylformimino)-5-amino-1-(5''-phospho-D-ribosyl)-4-imidazolecarboxamide <=> D-erythro-1-(Imidazol-4-yl)glycerol 3-phosphate. N-(5'-Phospho-D-1'-ribulosylformimino)-5-amino-1-(5''-phospho-D-ribosyl)-4-imidazolecarboxamide + L-Glutamine <=> D-erythro-1-(Imidazol-4-yl)glycerol 3-phosphate + 1-(5'-Phosphoribosyl)-5-amino-4-imidazolecarboxamide + L-Glutamate (R04558, EC 4.3.2.10). Catalysed by imidazole glycerol-phosphate synthase subunit HisF: hisF (O6P33_01625); imidazole glycerol-phosphate synthase subunit HisH: hisH (O6P33_01635).
Step 6: D-erythro-1-(Imidazol-4-yl)glycerol 3-phosphate <=> 3-(Imidazol-4-yl)-2-oxopropyl phosphate. D-erythro-1-(Imidazol-4-yl)glycerol 3-phosphate <=> 3-(Imidazol-4-yl)-2-oxopropyl phosphate + H2O (R03457, EC 4.2.1.19). Catalysed by imidazoleglycerol-phosphate dehydratase: hisB (O6P33_01640).
Step 7: 3-(Imidazol-4-yl)-2-oxopropyl phosphate <=> L-Histidinol phosphate. L-Histidinol phosphate + 2-Oxoglutarate <=> 3-(Imidazol-4-yl)-2-oxopropyl phosphate + L-Glutamate (R03243, EC 2.6.1.9). Catalysed by histidinol-phosphate aminotransferase: hisC (O6P33_04300), hisC (O6P33_08660).
Step 8: L-Histidinol phosphate <=> L-Histidinol. Reaction R03013. No gene is listed for this step.
Step 9: L-Histidinol <=> L-Histidinal. L-Histidinol + NAD+ <=> L-Histidinal + NADH + H+ (R03012, EC 1.1.1.23). Catalysed by histidinol dehydrogenase: hisD (O6P33_04295).
Step 10: L-Histidinal <=> L-Histidine. L-Histidinal + H2O + NAD+ <=> L-Histidine + NADH + H+ (R01163, EC 1.1.1.23). Catalysed by histidinol dehydrogenase: hisD.

## Reaction sequence 5
Step 1: Chorismate <=> 4-Hydroxybenzoate. 4-Hydroxybenzoate + Pyruvate <=> Chorismate (R01302, EC 4.1.3.40). Catalysed by chorismate lyase: O6P33_01570.
Step 2: 4-Hydroxybenzoate + all-trans-Polyprenyl diphosphate <=> 4-Hydroxy-3-polyprenylbenzoate. all-trans-Polyprenyl diphosphate + 4-Hydroxybenzoate <=> 4-Hydroxy-3-polyprenylbenzoate + Diphosphate (R05000, EC 2.5.1.39). Catalysed by 4-hydroxybenzoate polyprenyltransferase: ubiA (O6P33_01575).
Step 3: 4-Hydroxy-3-polyprenylbenzoate <=> 2-Polyprenylphenol. 2-Polyprenylphenol + CO2 <=> 4-Hydroxy-3-polyprenylbenzoate (R04985, EC 4.1.1.98). Catalysed by 4-hydroxy-3-polyprenylbenzoate decarboxylase: ubiD (O6P33_01860); flavin prenyltransferase: ubiX (O6P33_03455).
Step 4: 2-Polyprenylphenol <=> 2-Polyprenyl-6-hydroxyphenol. 2-Polyprenylphenol + NADPH + H+ + Oxygen <=> 2-Polyprenyl-6-hydroxyphenol + NADP+ + H2O (R08768, EC 1.14.13.240). Catalysed by 2-polyprenylphenol 6-hydroxylase: O6P33_02575.
Step 5: 2-Polyprenyl-6-hydroxyphenol <=> 2-Polyprenyl-6-methoxyphenol. 2-Polyprenyl-6-hydroxyphenol + S-Adenosyl-L-methionine <=> 2-Polyprenyl-6-methoxyphenol + S-Adenosyl-L-homocysteine (R08769, EC 2.1.1.222). Catalysed by 2-polyprenyl-6-hydroxyphenyl methylase / 3-demethylubiquinone-9 3-methyltransferase: ubiG (O6P33_08690).
Step 6: 2-Polyprenyl-6-methoxyphenol <=> 2-Methoxy-6-all-trans-polyprenyl-1,4-benzoquinol. 2-Polyprenyl-6-methoxyphenol + Oxygen <=> 2-Methoxy-6-all-trans-polyprenyl-1,4-benzoquinol + H2O (R12658, EC 1.14.13.-). Catalysed by 2-octaprenyl-6-methoxyphenol hydroxylase: ubiH (O6P33_02585).
Step 7: 2-Methoxy-6-all-trans-polyprenyl-1,4-benzoquinol <=> 5-Methoxy-2-methyl-3-(all-trans-polyprenyl)benzene-1,4-diol. S-Adenosyl-L-methionine + 2-Methoxy-6-all-trans-polyprenyl-1,4-benzoquinol <=> S-Adenosyl-L-homocysteine + 5-Methoxy-2-methyl-3-(all-trans-polyprenyl)benzene-1,4-diol (R09737, EC 2.1.1.201). Catalysed by demethylmenaquinone methyltransferase / 2-methoxy-6-polyprenyl-1,4-benzoquinol methylase: ubiE (O6P33_00545).
Step 8: 5-Methoxy-2-methyl-3-(all-trans-polyprenyl)benzene-1,4-diol <=> 3-Demethylubiquinol. 5-Methoxy-2-methyl-3-(all-trans-polyprenyl)benzene-1,4-diol + Reduced acceptor + Oxygen <=> 3-Demethylubiquinol + Acceptor + H2O (R12067, EC 1.14.99.60). Catalysed by 3-demethoxyubiquinol 3-hydroxylase: coq7 (O6P33_03860).
Step 9: 3-Demethylubiquinol <=> Ubiquinol. S-Adenosyl-L-methionine + 3-Demethylubiquinol <=> S-Adenosyl-L-homocysteine + Ubiquinol (R12657, EC 2.1.1.64). Catalysed by 2-polyprenyl-6-hydroxyphenyl methylase / 3-demethylubiquinone-9 3-methyltransferase: ubiG.

## Reaction sequence 6
Step 1: L-Glutamyl-tRNA(Glu) <=> (S)-4-Amino-5-oxopentanoate. Reaction R04109 (hemA), as in step 2 of reaction sequence 2.
Step 2: (S)-4-Amino-5-oxopentanoate <=> 5-Aminolevulinate. Reaction R02272 (hemL), as in step 3 of reaction sequence 2.
Step 3: 5-Aminolevulinate <=> Porphobilinogen. Reaction R00036 (hemB), as in step 4 of reaction sequence 2.
Step 4: Porphobilinogen <=> Hydroxymethylbilane. Reaction R00084 (hemC), as in step 5 of reaction sequence 2.
Step 5: Hydroxymethylbilane <=> Uroporphyrinogen III. Reaction R03165 (O6P33_00195), as in step 6 of reaction sequence 2.
Step 6: Uroporphyrinogen III <=> Precorrin 2. 2 S-Adenosyl-L-methionine + Uroporphyrinogen III <=> 2 S-Adenosyl-L-homocysteine + Precorrin 2 (R03194, EC 2.1.1.107). Catalysed by uroporphyrin-III C-methyltransferase / precorrin-2 dehydrogenase / sirohydrochlorin ferrochelatase: cysG (O6P33_10575); uroporphyrin-III C-methyltransferase: cobA (O6P33_01725), cobA (O6P33_06735); uroporphyrin-III C-methyltransferase: O6P33_00200.
Step 7: Precorrin 2 <=> Sirohydrochlorin. Precorrin 2 + NAD+ <=> Sirohydrochlorin + NADH + H+ (R03947, EC 1.3.1.76). Catalysed by uroporphyrin-III C-methyltransferase / precorrin-2 dehydrogenase / sirohydrochlorin ferrochelatase: cysG.
Step 8: Sirohydrochlorin <=> Siroheme. Siroheme + 2 H+ <=> Fe2+ + Sirohydrochlorin (R02864, EC 4.99.1.4). Catalysed by uroporphyrin-III C-methyltransferase / precorrin-2 dehydrogenase / sirohydrochlorin ferrochelatase: cysG.

## Reaction sequence 7
Step 1: Chorismate <=> 4-Hydroxybenzoate. Reaction R01302 (O6P33_01570), as in step 1 of reaction sequence 5.
Step 2: 4-Hydroxybenzoate + all-trans-Polyprenyl diphosphate <=> 4-Hydroxy-3-polyprenylbenzoate. Reaction R05000 (ubiA), as in step 2 of reaction sequence 5.
Step 3: 4-Hydroxy-3-polyprenylbenzoate <=> 2-Polyprenylphenol. Reaction R04985 (ubiD, ubiX), as in step 3 of reaction sequence 5.
Step 4: 2-Polyprenylphenol <=> 2-Polyprenyl-6-hydroxyphenol. 2-Polyprenylphenol + Prephenate + Acceptor <=> 2-Polyprenyl-6-hydroxyphenol + Phenylpyruvate + CO2 + Reduced acceptor (R13439, EC 1.97.1.15). Catalysed by 2-(all-trans-polyprenyl)phenol 6-hydroxylase (prephenate) UbiU: O6P33_09925; 2-(all-trans-polyprenyl)phenol 6-hydroxylase (prephenate) UbiV: O6P33_09930.
Step 5: 2-Polyprenyl-6-hydroxyphenol <=> 2-Polyprenyl-6-methoxyphenol. Reaction R08769 (ubiG), as in step 5 of reaction sequence 5.
Step 6: 2-Polyprenyl-6-methoxyphenol <=> 2-Methoxy-6-all-trans-polyprenyl-1,4-benzoquinol. 2-Polyprenyl-6-methoxyphenol + Prephenate + Acceptor <=> 2-Methoxy-6-all-trans-polyprenyl-1,4-benzoquinol + Phenylpyruvate + CO2 + Reduced acceptor (R13440, EC 1.97.1.15). Catalysed by 2-(all-trans-polyprenyl)phenol 6-hydroxylase (prephenate) UbiU: O6P33_09925; 2-(all-trans-polyprenyl)phenol 6-hydroxylase (prephenate) UbiV: O6P33_09930.
Step 7: 2-Methoxy-6-all-trans-polyprenyl-1,4-benzoquinol <=> 5-Methoxy-2-methyl-3-(all-trans-polyprenyl)benzene-1,4-diol. Reaction R09737 (ubiE), as in step 7 of reaction sequence 5.
Step 8: 5-Methoxy-2-methyl-3-(all-trans-polyprenyl)benzene-1,4-diol <=> 3-Demethylubiquinol. 5-Methoxy-2-methyl-3-(all-trans-polyprenyl)benzene-1,4-diol + Prephenate + Acceptor <=> 3-Demethylubiquinol + Phenylpyruvate + CO2 + Reduced acceptor (R13441, EC 1.97.1.15). Catalysed by 2-(all-trans-polyprenyl)phenol 6-hydroxylase (prephenate) UbiU: O6P33_09925; 2-(all-trans-polyprenyl)phenol 6-hydroxylase (prephenate) UbiV: O6P33_09930.
Step 9: 3-Demethylubiquinol <=> Ubiquinol. Reaction R12657 (ubiG), as in step 9 of reaction sequence 5.

## Reaction sequence 8
Step 1: Phosphoenolpyruvate + D-Erythrose 4-phosphate <=> 2-Dehydro-3-deoxy-D-arabino-heptonate 7-phosphate. Phosphoenolpyruvate + D-Erythrose 4-phosphate + H2O <=> 2-Dehydro-3-deoxy-D-arabino-heptonate 7-phosphate + Orthophosphate (R01826, EC 2.5.1.54). Catalysed by 3-deoxy-7-phosphoheptulonate synthase: O6P33_02240, O6P33_06505.
Step 2: 2-Dehydro-3-deoxy-D-arabino-heptonate 7-phosphate <=> 3-Dehydroquinate. 2-Dehydro-3-deoxy-D-arabino-heptonate 7-phosphate <=> 3-Dehydroquinate + Orthophosphate (R03083, EC 4.2.3.4). Catalysed by 3-dehydroquinate synthase: aroB (O6P33_03385).
Step 3: 3-Dehydroquinate <=> 3-Dehydroshikimate. 3-Dehydroquinate <=> 3-Dehydroshikimate + H2O (R03084, EC 4.2.1.10). Catalysed by 3-dehydroquinate dehydratase II: aroQ (O6P33_04825).
Step 4: 3-Dehydroshikimate <=> Shikimate. Shikimate + NADP+ <=> 3-Dehydroshikimate + NADPH + H+ (R02413, EC 1.1.1.25). Catalysed by shikimate dehydrogenase: aroE (O6P33_03045).
Step 5: Shikimate <=> Shikimate 3-phosphate. ATP + Shikimate <=> ADP + Shikimate 3-phosphate (R02412, EC 2.7.1.71). Catalysed by shikimate kinase: aroK (O6P33_03380).
Step 6: Shikimate 3-phosphate <=> 5-O-(1-Carboxyvinyl)-3-phosphoshikimate. Phosphoenolpyruvate + Shikimate 3-phosphate <=> Orthophosphate + 5-O-(1-Carboxyvinyl)-3-phosphoshikimate (R03460, EC 2.5.1.19). Catalysed by cyclohexadieny/prephenate dehydrogenase / 3-phosphoshikimate 1-carboxyvinyltransferase: O6P33_08655.
Step 7: 5-O-(1-Carboxyvinyl)-3-phosphoshikimate <=> Chorismate. 5-O-(1-Carboxyvinyl)-3-phosphoshikimate <=> Chorismate + Orthophosphate (R01714, EC 4.2.3.5). Catalysed by chorismate synthase: aroC (O6P33_08445).

## Reaction sequence 9
Step 1: Chorismate <=> Anthranilate. Chorismate + Ammonia <=> Anthranilate + Pyruvate + H2O (R00985, EC 4.1.3.27). Catalysed by anthranilate synthase component I: trpE (O6P33_03500); anthranilate synthase component II: O6P33_03510. Alternatively: Chorismate + L-Glutamine <=> Anthranilate + Pyruvate + L-Glutamate (R00986, EC 4.1.3.27). Catalysed by anthranilate synthase component I: trpE; anthranilate synthase component II: O6P33_03510.
Step 2: Anthranilate <=> N-(5-Phospho-D-ribosyl)anthranilate. N-(5-Phospho-D-ribosyl)anthranilate + Diphosphate <=> Anthranilate + 5-Phospho-alpha-D-ribose 1-diphosphate (R01073, EC 2.4.2.18). Catalysed by anthranilate phosphoribosyltransferase: trpD (O6P33_03515).
Step 3: N-(5-Phospho-D-ribosyl)anthranilate <=> 1-(2-Carboxyphenylamino)-1-deoxy-D-ribulose 5-phosphate (R03509, EC 5.3.1.24). Catalysed by phosphoribosylanthranilate isomerase: O6P33_04915, O6P33_09085.
Step 4: 1-(2-Carboxyphenylamino)-1-deoxy-D-ribulose 5-phosphate <=> Indoleglycerol phosphate. 1-(2-Carboxyphenylamino)-1-deoxy-D-ribulose 5-phosphate <=> Indoleglycerol phosphate + CO2 + H2O (R03508, EC 4.1.1.48). Catalysed by indole-3-glycerol phosphate synthase: trpC (O6P33_03520).
Step 5: Indoleglycerol phosphate <=> L-Tryptophan. L-Serine + Indoleglycerol phosphate <=> L-Tryptophan + D-Glyceraldehyde 3-phosphate + H2O (R02722, EC 4.2.1.20). Catalysed by tryptophan synthase alpha chain: trpA (O6P33_01935); tryptophan synthase beta chain: trpB (O6P33_01940), trpB (O6P33_07545).

## Reaction sequence 10
Step 1: L-Aspartate <=> 4-Phospho-L-aspartate. ATP + L-Aspartate <=> ADP + 4-Phospho-L-aspartate (R00480, EC 2.7.2.4). Catalysed by aspartate kinase: O6P33_02405, O6P33_10555.
Step 2: 4-Phospho-L-aspartate <=> L-Aspartate 4-semialdehyde. L-Aspartate 4-semialdehyde + Orthophosphate + NADP+ <=> 4-Phospho-L-aspartate + NADPH + H+ (R02291, EC 1.2.1.11). Catalysed by aspartate-semialdehyde dehydrogenase: asd (O6P33_09100).
Step 3: L-Aspartate 4-semialdehyde <=> L-Homoserine. L-Homoserine + NAD+ <=> L-Aspartate 4-semialdehyde + NADH + H+ (R01773, EC 1.1.1.3). Catalysed by homoserine dehydrogenase: O6P33_04680. Alternatively: L-Homoserine + NADP+ <=> L-Aspartate 4-semialdehyde + NADPH + H+ (R01775, EC 1.1.1.3). Catalysed by homoserine dehydrogenase: O6P33_04680.
Step 4: L-Homoserine <=> O-Phospho-L-homoserine. ATP + L-Homoserine <=> ADP + O-Phospho-L-homoserine (R01771, EC 2.7.1.39). Catalysed by phosphoserine / homoserine phosphotransferase: thrH (O6P33_10300).
Step 5: O-Phospho-L-homoserine <=> L-Threonine. O-Phospho-L-homoserine + H2O <=> L-Threonine + Orthophosphate (R01466, EC 4.2.3.1). Catalysed by threonine synthase: thrC (O6P33_04685).

## Reaction sequence 11
Step 1: L-Valine <=> 3-Methyl-2-oxobutanoic acid. Reaction R01214 (O6P33_03895), as in step 5 of reaction sequence 1.
Step 2: 3-Methyl-2-oxobutanoic acid <=> 2-Dehydropantoate. 5,10-Methylenetetrahydrofolate + 3-Methyl-2-oxobutanoic acid + H2O <=> Tetrahydrofolate + 2-Dehydropantoate (R01226, EC 2.1.2.11). Catalysed by 3-methyl-2-oxobutanoate hydroxymethyltransferase: panB (O6P33_11890).
Step 3: 2-Dehydropantoate <=> (R)-Pantoate. (R)-Pantoate + NADP+ <=> 2-Dehydropantoate + NADPH + H+ (R02472, EC 1.1.1.169). Catalysed by 2-dehydropantoate 2-reductase: O6P33_07905, O6P33_12840.
Step 4: New starting compound: L-Aspartate <=> beta-Alanine. L-Aspartate <=> beta-Alanine + CO2 (R00489, EC 4.1.1.11, 4.1.1.15). Catalysed by aspartate 1-decarboxylase: O6P33_11900; glutamate decarboxylase: O6P33_02525.
Step 5: (R)-Pantoate + beta-Alanine <=> Pantothenate. ATP + (R)-Pantoate + beta-Alanine <=> AMP + Diphosphate + Pantothenate (R02473, EC 6.3.2.1). Catalysed by pantoate--beta-alanine ligase: panC (O6P33_11895).

## Reaction sequence 12
Step 1: 3-Methyl-2-oxobutanoic acid + Acetyl-CoA <=> alpha-Isopropylmalate. alpha-Isopropylmalate + CoA <=> Acetyl-CoA + 3-Methyl-2-oxobutanoic acid + H2O (R01213, EC 2.3.3.13). Catalysed by 2-isopropylmalate synthase: O6P33_01040, leuA (O6P33_10630).
Step 2: alpha-Isopropylmalate <=> (2R,3S)-3-Isopropylmalate. alpha-Isopropylmalate <=> 2-Isopropylmaleate + H2O (R03968, EC 4.2.1.33). Catalysed by 3-isopropylmalate/(R)-2-methylmalate dehydratase large subunit: leuC (O6P33_09115); 3-isopropylmalate/(R)-2-methylmalate dehydratase small subunit: leuD (O6P33_09110). Then: (2R,3S)-3-Isopropylmalate <=> 2-Isopropylmaleate + H2O (R04001, EC 4.2.1.33). Catalysed by 3-isopropylmalate/(R)-2-methylmalate dehydratase large subunit: leuC; 3-isopropylmalate/(R)-2-methylmalate dehydratase small subunit: leuD.
Step 3: (2R,3S)-3-Isopropylmalate => 4-Methyl-2-oxopentanoate. (2R,3S)-3-Isopropylmalate + NAD+ <=> (2S)-2-Isopropyl-3-oxosuccinate + NADH + H+ (R04426, EC 1.1.1.85). Catalysed by 3-isopropylmalate dehydrogenase: leuB (O6P33_09105). Then: 4-Methyl-2-oxopentanoate + CO2 <=> (2S)-2-Isopropyl-3-oxosuccinate (R01652). Non-enzymatic.

## Reaction sequence 13
Step 1: D-Glucose 1-phosphate <=> dTDP-glucose. dTTP + D-Glucose 1-phosphate <=> Diphosphate + dTDP-glucose (R02328, EC 2.7.7.24). Catalysed by glucose-1-phosphate thymidylyltransferase: rfbA (O6P33_12095), rfbA (O6P33_12775).
Step 2: dTDP-glucose <=> dTDP-4-oxo-6-deoxy-D-glucose. dTDP-glucose <=> dTDP-4-oxo-6-deoxy-D-glucose + H2O (R06513, EC 4.2.1.46). Catalysed by dTDP-glucose 4,6-dehydratase: rfbB (O6P33_12100), rfbB (O6P33_12770).
Step 3: dTDP-4-oxo-6-deoxy-D-glucose <=> dTDP-4-dehydro-beta-L-rhamnose (R06514, EC 5.1.3.13). Catalysed by dTDP-4-dehydrorhamnose 3,5-epimerase: rfbC (O6P33_12780).
Step 4: dTDP-4-dehydro-beta-L-rhamnose <=> dTDP-L-rhamnose. dTDP-L-rhamnose + NADP+ <=> dTDP-4-dehydro-beta-L-rhamnose + NADPH + H+ (R02777, EC 1.1.1.133). Catalysed by dTDP-4-dehydrorhamnose reductase: O6P33_00620, rfbD (O6P33_04145).

## Reaction sequence 14
Step 1: Chorismate <=> Prephenate (R01715, EC 5.4.99.5). Catalysed by chorismate mutase / prephenate dehydratase: pheA (O6P33_08665).
Step 2: Prephenate <=> Phenylpyruvate. Prephenate <=> Phenylpyruvate + H2O + CO2 (R01373, EC 4.2.1.51). Catalysed by chorismate mutase / prephenate dehydratase: pheA.
Step 3: Phenylpyruvate <=> L-Phenylalanine. L-Phenylalanine + 2-Oxoglutarate <=> Phenylpyruvate + L-Glutamate (R00694, EC 2.6.1.57, 2.6.1.9). Catalysed by histidinol-phosphate aminotransferase: hisC; aromatic-amino-acid transaminase: O6P33_08760.

## Reaction sequence 15
Step 1: Chorismate <=> Prephenate. Reaction R01715 (pheA), as in step 1 of reaction sequence 14.
Step 2: Prephenate <=> L-Arogenate. Oxaloacetate + L-Arogenate <=> L-Aspartate + Prephenate (R01731, EC 2.6.1.57). Catalysed by aromatic-amino-acid transaminase: O6P33_08760.
Step 3: L-Arogenate <=> L-Tyrosine. L-Arogenate + NAD+ <=> L-Tyrosine + CO2 + NADH + H+ (R00732, EC 1.3.1.43). Catalysed by cyclohexadieny/prephenate dehydrogenase / 3-phosphoshikimate 1-carboxyvinyltransferase: O6P33_08655.

## Reaction sequence 16
Step 1: L-Serine <=> O-Acetyl-L-serine. L-Serine + Acetyl-CoA <=> O-Acetyl-L-serine + CoA (R00586, EC 2.3.1.30). Catalysed by serine O-acetyltransferase: cysE (O6P33_06400).
Step 2: O-Acetyl-L-serine + Hydrogen sulfide <=> L-Cysteine. O-Acetyl-L-serine + Hydrogen sulfide <=> L-Cysteine + Acetate (R00897, EC 2.5.1.47). Catalysed by cysteine synthase: cysK (O6P33_04885).

## Reaction sequence 17 (genes listed for only part of it)
Step 1: D-Glyceraldehyde 3-phosphate + Pyruvate <=> 1-Deoxy-D-xylulose 5-phosphate. Pyruvate + D-Glyceraldehyde 3-phosphate <=> 1-Deoxy-D-xylulose 5-phosphate + CO2 (R05636, EC 2.2.1.7). Catalysed by 1-deoxy-D-xylulose-5-phosphate synthase: dxs (O6P33_12760).
Step 2: 1-Deoxy-D-xylulose 5-phosphate <=> 2-C-Methyl-D-erythritol 4-phosphate. 2-C-Methyl-D-erythritol 4-phosphate + NADP+ <=> 1-Deoxy-D-xylulose 5-phosphate + NADPH + H+ (R05688, EC 1.1.1.267). Catalysed by 1-deoxy-D-xylulose-5-phosphate reductoisomerase: ispC (O6P33_11555).
Step 3: 2-C-Methyl-D-erythritol 4-phosphate <=> 4-(Cytidine 5'-diphospho)-2-C-methyl-D-erythritol. 2-C-Methyl-D-erythritol 4-phosphate + CTP <=> 4-(Cytidine 5'-diphospho)-2-C-methyl-D-erythritol + Diphosphate (R05633, EC 2.7.7.60). Catalysed by 2-C-methyl-D-erythritol 4-phosphate cytidylyltransferase: ispD (O6P33_07095).
Step 4: 4-(Cytidine 5'-diphospho)-2-C-methyl-D-erythritol <=> 2-Phospho-4-(cytidine 5'-diphospho)-2-C-methyl-D-erythritol. 4-(Cytidine 5'-diphospho)-2-C-methyl-D-erythritol + ATP <=> 2-Phospho-4-(cytidine 5'-diphospho)-2-C-methyl-D-erythritol + ADP (R05634, EC 2.7.1.148). Catalysed by 4-diphosphocytidyl-2-C-methyl-D-erythritol kinase: ispE (O6P33_05370).
Step 5: 2-Phospho-4-(cytidine 5'-diphospho)-2-C-methyl-D-erythritol <=> 2-C-Methyl-D-erythritol 2,4-cyclodiphosphate. 2-Phospho-4-(cytidine 5'-diphospho)-2-C-methyl-D-erythritol <=> 2-C-Methyl-D-erythritol 2,4-cyclodiphosphate + CMP (R05637, EC 4.6.1.12). Catalysed by 2-C-methyl-D-erythritol 2,4-cyclodiphosphate synthase: ispF (O6P33_07120).
Step 6: 2-C-Methyl-D-erythritol 2,4-cyclodiphosphate <=> 1-Hydroxy-2-methyl-2-butenyl 4-diphosphate. 2-C-Methyl-D-erythritol 2,4-cyclodiphosphate + 2 Reduced ferredoxin <=> 1-Hydroxy-2-methyl-2-butenyl 4-diphosphate + H2O + 2 Oxidized ferredoxin (R08689, EC 1.17.7.1). Catalysed by (E)-4-hydroxy-3-methylbut-2-enyl-diphosphate synthase: ispG (O6P33_06465). Alternatively: 1-Hydroxy-2-methyl-2-butenyl 4-diphosphate + H2O + Oxidized flavodoxin <=> 2-C-Methyl-D-erythritol 2,4-cyclodiphosphate + Reduced flavodoxin (R10859, EC 1.17.7.3). Catalysed by (E)-4-hydroxy-3-methylbut-2-enyl-diphosphate synthase: ispG.
Step 7: 1-Hydroxy-2-methyl-2-butenyl 4-diphosphate <=> Isopentenyl diphosphate. 1-Hydroxy-2-methyl-2-butenyl 4-diphosphate + 2 Reduced ferredoxin + 2 H+ <=> Isopentenyl diphosphate + 2 Oxidized ferredoxin + H2O (R05884, EC 1.17.7.4). Catalysed by 4-hydroxy-3-methylbut-2-en-1-yl diphosphate reductase: ispH (O6P33_04720).
Step 8: Isopentenyl diphosphate <=> Dimethylallyl diphosphate. Reaction R01123. No gene is listed for this step.

## Reaction sequence 18 (genes listed for only part of it)
Step 1: L-Aspartate <=> 4-Phospho-L-aspartate. Reaction R00480 (O6P33_02405, O6P33_10555), as in step 1 of reaction sequence 10.
Step 2: 4-Phospho-L-aspartate <=> L-Aspartate 4-semialdehyde. Reaction R02291 (asd), as in step 2 of reaction sequence 10.
Step 3: L-Aspartate 4-semialdehyde <=> (2S,4S)-4-Hydroxy-2,3,4,5-tetrahydrodipicolinate. L-Aspartate 4-semialdehyde + Pyruvate <=> (2S,4S)-4-Hydroxy-2,3,4,5-tetrahydrodipicolinate + H2O (R10147, EC 4.3.3.7). Catalysed by 4-hydroxy-tetrahydrodipicolinate synthase: dapA (O6P33_07045).
Step 4: (2S,4S)-4-Hydroxy-2,3,4,5-tetrahydrodipicolinate <=> 2,3,4,5-Tetrahydrodipicolinate. 2,3,4,5-Tetrahydrodipicolinate + NAD+ + H2O <=> (2S,4S)-4-Hydroxy-2,3,4,5-tetrahydrodipicolinate + NADH + H+ (R04198, EC 1.17.1.8). Catalysed by 4-hydroxy-tetrahydrodipicolinate reductase: dapB (O6P33_12475). Alternatively: 2,3,4,5-Tetrahydrodipicolinate + NADP+ + H2O <=> (2S,4S)-4-Hydroxy-2,3,4,5-tetrahydrodipicolinate + NADPH + H+ (R04199, EC 1.17.1.8). Catalysed by 4-hydroxy-tetrahydrodipicolinate reductase: dapB.
Step 5: 2,3,4,5-Tetrahydrodipicolinate <=> LL-2,6-Diaminoheptanedioate. Reaction R07613. No gene is listed for this step.
Step 6: LL-2,6-Diaminoheptanedioate <=> meso-2,6-Diaminoheptanedioate (R02735, EC 5.1.1.7). Catalysed by diaminopimelate epimerase: O6P33_00125.
Step 7: meso-2,6-Diaminoheptanedioate <=> L-Lysine. meso-2,6-Diaminoheptanedioate <=> L-Lysine + CO2 (R00451, EC 4.1.1.20). Catalysed by diaminopimelate decarboxylase: lysA (O6P33_00130).

## Reaction sequence 19 (genes listed for only part of it)
Step 1: Acetyl-CoA + Oxaloacetate <=> Citrate. Citrate + CoA <=> Acetyl-CoA + H2O + Oxaloacetate (R00351, EC 2.3.3.1, 2.3.3.5). Catalysed by citrate synthase: gltA (O6P33_06675); 2-methylcitrate synthase: prpC (O6P33_10040).
Step 2: Citrate <=> cis-Aconitate. Citrate <=> cis-Aconitate + H2O (R01325, EC 4.2.1.3). Catalysed by aconitate hydratase: O6P33_09240; aconitate hydratase 2 / 2-methylisocitrate dehydratase: acnB (O6P33_09455).
Step 3: cis-Aconitate <=> Isocitrate. Isocitrate <=> cis-Aconitate + H2O (R01900, EC 4.2.1.3). Catalysed by aconitate hydratase: O6P33_09240; aconitate hydratase 2 / 2-methylisocitrate dehydratase: acnB.
Step 4: Isocitrate <=> Glyoxylate. Isocitrate <=> Succinate + Glyoxylate (R00479, EC 4.1.3.1). Catalysed by isocitrate/methylisocitrate lyase: O6P33_08375.
Step 5: Acetyl-CoA + Glyoxylate <=> (S)-Malate. (S)-Malate + CoA <=> Acetyl-CoA + H2O + Glyoxylate (R00472, EC 2.3.3.9). Catalysed by malate synthase: O6P33_03205.
Step 6: (S)-Malate <=> Oxaloacetate. Reaction R00342. No gene is listed for this step.

## Reaction sequence 20 (genes listed for only part of it)
Step 1: Ammonia <=> L-Glutamine. ATP + L-Glutamate + Ammonia <=> ADP + Orthophosphate + L-Glutamine (R00253, EC 6.3.1.2). Catalysed by glutamine synthetase: glnA (O6P33_00285).
Step 2: L-Glutamine <=> Carbamoyl phosphate. 2 ATP + L-Glutamine + HCO3- + H2O <=> 2 ADP + Orthophosphate + L-Glutamate + Carbamoyl phosphate (R00575, EC 6.3.5.5). Catalysed by carbamoyl-phosphate synthase large subunit: carB (O6P33_12460); carbamoyl-phosphate synthase small subunit: carA (O6P33_12470).
Step 3: Carbamoyl phosphate <=> L-Citrulline. Carbamoyl phosphate + L-Ornithine <=> Orthophosphate + L-Citrulline (R01398, EC 2.1.3.3). Catalysed by ornithine carbamoyltransferase: O6P33_11070.
Step 4: L-Citrulline <=> N-(L-Arginino)succinate. ATP + L-Citrulline + L-Aspartate <=> AMP + Diphosphate + N-(L-Arginino)succinate (R01954, EC 6.3.4.5). Catalysed by argininosuccinate synthase: O6P33_10695.
Step 5: N-(L-Arginino)succinate <=> L-Arginine. N-(L-Arginino)succinate <=> Fumarate + L-Arginine (R01086, EC 4.3.2.1). Catalysed by argininosuccinate lyase: argH (O6P33_00165).
Step 6: L-Arginine <=> CO2 + Ammonia. Reaction R13308. No gene is listed for this step.

## Reaction sequence 21
Step 1: Dimethylallyl diphosphate + Isopentenyl diphosphate <=> Geranyl diphosphate. Dimethylallyl diphosphate + Isopentenyl diphosphate <=> Diphosphate + Geranyl diphosphate (R01658, EC 2.5.1.1). Catalysed by geranylgeranyl diphosphate synthase, type II: ispA (O6P33_03430).
Step 2: Geranyl diphosphate + Isopentenyl diphosphate <=> trans,trans-Farnesyl diphosphate. Geranyl diphosphate + Isopentenyl diphosphate <=> Diphosphate + trans,trans-Farnesyl diphosphate (R02003, EC 2.5.1.10). Catalysed by geranylgeranyl diphosphate synthase, type II: ispA.
Step 3: trans,trans-Farnesyl diphosphate + Isopentenyl diphosphate <=> Geranylgeranyl diphosphate. trans,trans-Farnesyl diphosphate + Isopentenyl diphosphate <=> Diphosphate + Geranylgeranyl diphosphate (R02061, EC 2.5.1.29). Catalysed by geranylgeranyl diphosphate synthase, type II: ispA.

## Further reactions
- 3-Oxo-OPC8-CoA <=> OPC6-CoA. OPC6-CoA + Acetyl-CoA <=> CoA + 3-Oxo-OPC8-CoA (R07891, EC 2.3.1.16). Catalysed by acetyl-CoA acyltransferase: fadA (O6P33_07235).
- 3-Oxo-OPC6-CoA <=> OPC4-CoA. OPC4-CoA + Acetyl-CoA <=> CoA + 3-Oxo-OPC6-CoA (R07895, EC 2.3.1.16). Catalysed by acetyl-CoA acyltransferase: fadA.
- 3-Oxo-OPC4-CoA <=> (+)-7-Isojasmonic acid CoA. (+)-7-Isojasmonic acid CoA + Acetyl-CoA <=> CoA + 3-Oxo-OPC4-CoA (R07899, EC 2.3.1.16). Catalysed by acetyl-CoA acyltransferase: fadA.
- Acetyl-CoA <=> Acetoacetyl-CoA. 2 Acetyl-CoA <=> CoA + Acetoacetyl-CoA (R00238, EC 2.3.1.16, 2.3.1.9). Catalysed by acetyl-CoA C-acetyltransferase: bktB (O6P33_07830), O6P33_11670, O6P33_11910; acetyl-CoA acyltransferase: fadA.
- trans-Anhydromevalonate 5-phosphate <=> Isopentenyl phosphate. trans-Anhydromevalonate 5-phosphate <=> Isopentenyl phosphate + CO2 (R12895, EC 4.1.1.126). Catalysed by flavin prenyltransferase: ubiX.
- 2-Phosphoglycolate <=> Glycolate. 2-Phosphoglycolate + H2O <=> Glycolate + Orthophosphate (R01334, EC 3.1.3.18). Catalysed by phosphoglycolate phosphatase: O6P33_03490, O6P33_12125.
- Hydrogen peroxide <=> Oxygen. 2 Hydrogen peroxide <=> Oxygen + 2 H2O (R00009, EC 1.11.1.6). Catalysed by catalase: O6P33_00640.

Name of this pathway: Biosynthesis of secondary metabolites - Denitrificimonas caeni
KEGG pathway dce01110
Class: Pathway map
